Pathway: Biosynthesis of secondary metabolites - Fusarium venenatum (part 3 of 3)
KEGG pathway fvn01110
Organism: Fusarium venenatum (Eukaryotes > Fungi > Ascomycetes > Sordariomycetes)
Derived from the reference map by orthology, which does not show that the pathway is active here.

[Further reactions]
  N-Methylputrescine <=> 1-Methylpyrrolinium. N-Methylputrescine + Oxygen + H+ <=> 1-Methylpyrrolinium + Hydrogen peroxide + Ammonia (R04027, EC 1.4.3.21). Catalysed by primary-amine oxidase: FVRRES_00132, FVRRES_02672, FVRRES_02679, FVRRES_02802, FVRRES_04122, FVRRES_06213, FVRRES_10981, FVRRES_13183.
  S-Adenosylmethioninamine + Putrescine <=> Spermidine. S-Adenosylmethioninamine + Putrescine <=> 5'-Methylthioadenosine + Spermidine (R01920, EC 2.5.1.16). Catalysed by spermidine synthase: FVRRES_03690.
  sn-Glycerol 3-phosphate <=> Glycerone phosphate. sn-Glycerol 3-phosphate + NAD+ <=> Glycerone phosphate + NADH + H+ (R00842, EC 1.1.1.8). Catalysed by glycerol-3-phosphate dehydrogenase (NAD+): FVRRES_08455.
  sn-Glycerol 3-phosphate <=> Glycerone phosphate. sn-Glycerol 3-phosphate + FAD <=> Glycerone phosphate + FADH2 (R00848, EC 1.1.5.3). Catalysed by glycerol-3-phosphate dehydrogenase: FVRRES_06185.
  sn-Glycerol 3-phosphate <=> 1-Acyl-sn-glycerol 3-phosphate. sn-Glycerol 3-phosphate + Acyl-CoA <=> 1-Acyl-sn-glycerol 3-phosphate + CoA (R00851, EC 2.3.1.15). Catalysed by glycerol-3-phosphate O-acyltransferase / dihydroxyacetone phosphate acyltransferase: FVRRES_05413.
  D-Ribulose 5-phosphate <=> D-Xylulose 5-phosphate (R01529, EC 5.1.3.1). Catalysed by ribulose-phosphate 3-epimerase: FVRRES_00765.
  4-Hydroxy-3-polyprenylbenzoate <=> 3,4-Dihydroxy-5-polyprenylbenzoate. 4-Hydroxy-3-polyprenylbenzoate + 2 Reduced [2Fe-2S] ferredoxin + Oxygen + 2 H+ <=> 3,4-Dihydroxy-5-polyprenylbenzoate + 2 Oxidized [2Fe-2S] ferredoxin + H2O (R08770, EC 1.14.15.45). Catalysed by 4-hydroxy-3-polyprenylbenzoate 5-hydroxylase / 2-methoxy-6-polyprenylphenol 4-hydroxylase: FVRRES_00533.
  3,4-Dihydroxy-5-polyprenylbenzoate <=> 3-Methoxy-4-hydroxy-5-polyprenylbenzoate. 3,4-Dihydroxy-5-polyprenylbenzoate + S-Adenosyl-L-methionine <=> 3-Methoxy-4-hydroxy-5-polyprenylbenzoate + S-Adenosyl-L-homocysteine (R08771, EC 2.1.1.114). Catalysed by polyprenyldihydroxybenzoate methyltransferase / 3-demethylubiquinol 3-O-methyltransferase: FVRRES_05054.
  3-Methoxy-4-hydroxy-5-polyprenylbenzoate <=> 2-Polyprenyl-6-methoxyphenol. 3-Methoxy-4-hydroxy-5-polyprenylbenzoate <=> 2-Polyprenyl-6-methoxyphenol + CO2 (R08772, EC 4.1.1.130). Catalysed by 4-hydroxy-3-methoxy-5-polyprenylbenzoate decarboxylase: FVRRES_05535.
  2-Polyprenyl-6-methoxyphenol <=> 2-Polyprenyl-6-methoxy-1,4-benzoquinone. 2-Polyprenyl-6-methoxyphenol + Oxygen <=> 2-Polyprenyl-6-methoxy-1,4-benzoquinone + H2O (R08773, EC 1.14.13.-). Catalysed by 4-hydroxy-3-polyprenylbenzoate 5-hydroxylase / 2-methoxy-6-polyprenylphenol 4-hydroxylase: FVRRES_00533.
  2-Polyprenyl-6-methoxy-1,4-benzoquinone <=> 2-Polyprenyl-3-methyl-6-methoxy-1,4-benzoquinone. 2-Polyprenyl-6-methoxy-1,4-benzoquinone + S-Adenosyl-L-methionine <=> 2-Polyprenyl-3-methyl-6-methoxy-1,4-benzoquinone + S-Adenosyl-L-homocysteine (R08774). Catalysed by 2-methoxy-6-polyprenyl-1,4-benzoquinol methylase: FVRRES_13543.
  2-Polyprenyl-3-methyl-5-hydroxy-6-methoxy-1,4-benzoquinone <=> Ubiquinone. 2-Polyprenyl-3-methyl-5-hydroxy-6-methoxy-1,4-benzoquinone + S-Adenosyl-L-methionine <=> Ubiquinone + S-Adenosyl-L-homocysteine (R08781, EC 2.1.1.64). Catalysed by polyprenyldihydroxybenzoate methyltransferase / 3-demethylubiquinol 3-O-methyltransferase: FVRRES_05054.
  2-Polyprenyl-3-methyl-6-methoxy-1,4-benzoquinone <=> 2-Polyprenyl-3-methyl-5-hydroxy-6-methoxy-1,4-benzoquinone. 2-Polyprenyl-3-methyl-6-methoxy-1,4-benzoquinone + NADH + Oxygen <=> 2-Polyprenyl-3-methyl-5-hydroxy-6-methoxy-1,4-benzoquinone + NAD+ + H2O (R13408, EC 1.14.13.253). Catalysed by 3-demethoxyubiquinone 3-hydroxylase (NADH): FVRRES_03319.
  D-Fructose 6-phosphate <=> D-Fructose 1,6-bisphosphate. ATP + D-Fructose 6-phosphate <=> ADP + D-Fructose 1,6-bisphosphate (R00756, EC 2.7.1.11). Catalysed by 6-phosphofructokinase 1: FVRRES_13290.
  D-Fructose 1,6-bisphosphate <=> Glycerone phosphate + D-Glyceraldehyde 3-phosphate (R01068, EC 4.1.2.13). Catalysed by fructose-bisphosphate aldolase, class II: FVRRES_03226, FVRRES_04524.
  D-Glyceraldehyde 3-phosphate <=> Glycerone phosphate (R01015, EC 5.3.1.1). Catalysed by triosephosphate isomerase (TIM): FVRRES_11419.
  D-Glyceraldehyde 3-phosphate <=> 3-Phospho-D-glyceroyl phosphate. D-Glyceraldehyde 3-phosphate + Orthophosphate + NAD+ <=> 3-Phospho-D-glyceroyl phosphate + NADH + H+ (R01061, EC 1.2.1.12). Catalysed by glyceraldehyde 3-phosphate dehydrogenase (phosphorylating): FVRRES_09878.
  D-Glyceraldehyde 3-phosphate + D-Fructose 6-phosphate <=> D-Erythrose 4-phosphate + D-Xylulose 5-phosphate. D-Fructose 6-phosphate + D-Glyceraldehyde 3-phosphate <=> D-Erythrose 4-phosphate + D-Xylulose 5-phosphate (R01067, EC 2.2.1.1). Catalysed by transketolase: FVRRES_03409.
  D-Glyceraldehyde 3-phosphate + Sedoheptulose 7-phosphate <=> D-Xylulose 5-phosphate + D-Ribose 5-phosphate. Sedoheptulose 7-phosphate + D-Glyceraldehyde 3-phosphate <=> D-Ribose 5-phosphate + D-Xylulose 5-phosphate (R01641, EC 2.2.1.1). Catalysed by transketolase: FVRRES_03409.
  D-Ribose 5-phosphate <=> 5-Phospho-alpha-D-ribose 1-diphosphate. ATP + D-Ribose 5-phosphate <=> AMP + 5-Phospho-alpha-D-ribose 1-diphosphate (R01049, EC 2.7.6.1). Catalysed by ribose-phosphate pyrophosphokinase: FVRRES_07339, FVRRES_10210, FVRRES_13474.
  D-Ribose 5-phosphate <=> D-Ribulose 5-phosphate (R01056, EC 5.3.1.6). Catalysed by ribose 5-phosphate isomerase A: FVRRES_02895.
  D-Glyceraldehyde 3-phosphate + Sedoheptulose 7-phosphate <=> D-Erythrose 4-phosphate + D-Fructose 6-phosphate. Sedoheptulose 7-phosphate + D-Glyceraldehyde 3-phosphate <=> D-Erythrose 4-phosphate + D-Fructose 6-phosphate (R08575, EC 2.2.1.2). Catalysed by transaldolase: FVRRES_05366, FVRRES_06256.
  D-Fructose 6-phosphate <=> D-Fructose 1,6-bisphosphate. D-Fructose 1,6-bisphosphate + H2O <=> D-Fructose 6-phosphate + Orthophosphate (R00762, EC 3.1.3.11). Catalysed by fructose-1,6-bisphosphatase I: FVRRES_13496.
  L-2-Aminoadipate <=> 2-Oxoadipate. L-2-Aminoadipate + 2-Oxoglutarate <=> 2-Oxoadipate + L-Glutamate (R01939, EC 2.6.1.39). Catalysed by aromatic amino acid aminotransferase I / 2-aminoadipate transaminase: FVRRES_01575.
  2-Oxoadipate <=> Glutaryl-CoA. 2-Oxoadipate + CoA + NAD+ <=> Glutaryl-CoA + CO2 + NADH + H+ (R01933, EC 1.2.1.-). Catalysed by dihydrolipoyl dehydrogenase: FVRRES_12853; 2-oxoglutarate dehydrogenase E2 component (dihydrolipoamide succinyltransferase): FVRRES_10330, FVRRES_12831.
  Glutaryl-CoA <=> Crotonoyl-CoA. Glutaryl-CoA + Electron-transferring flavoprotein <=> Crotonoyl-CoA + Reduced electron-transferring flavoprotein + CO2 (R02488, EC 1.3.8.6). Catalysed by glutaryl-CoA dehydrogenase: FVRRES_04448, FVRRES_10167.
  L-2-Aminoadipate <=> L-2-Aminoadipate adenylate. L-2-Aminoadipate + ATP <=> L-2-Aminoadipate adenylate + Diphosphate (R03098, EC 1.2.1.95). Catalysed by L-2-aminoadipate reductase: FVRRES_09626.
  L-2-Aminoadipate adenylate <=> alpha-Aminoadipoyl-S-acyl enzyme. L-2-Aminoadipate adenylate + Holo-Lys2 <=> alpha-Aminoadipoyl-S-acyl enzyme + AMP (R04863, EC 1.2.1.95). Catalysed by L-2-aminoadipate reductase: FVRRES_09626.
  alpha-Aminoadipoyl-S-acyl enzyme <=> L-2-Aminoadipate 6-semialdehyde. alpha-Aminoadipoyl-S-acyl enzyme + NADPH + H+ <=> L-2-Aminoadipate 6-semialdehyde + Holo-Lys2 + NADP+ (R04390, EC 1.2.1.95). Catalysed by L-2-aminoadipate reductase: FVRRES_09626.
  N6-(L-1,3-Dicarboxypropyl)-L-lysine <=> L-Lysine. N6-(L-1,3-Dicarboxypropyl)-L-lysine + NAD+ + H2O <=> L-Lysine + 2-Oxoglutarate + NADH + H+ (R00715, EC 1.5.1.7). Catalysed by saccharopine dehydrogenase (NAD+, L-lysine forming): FVRRES_10306.
  L-2-Aminoadipate 6-semialdehyde <=> N6-(L-1,3-Dicarboxypropyl)-L-lysine. N6-(L-1,3-Dicarboxypropyl)-L-lysine + NADP+ + H2O <=> L-Glutamate + L-2-Aminoadipate 6-semialdehyde + NADPH + H+ (R02315, EC 1.5.1.10). Catalysed by saccharopine dehydrogenase (NADP+, L-glutamate forming): FVRRES_00498.
  Cephalosporin C <=> (7R)-7-(5-Carboxy-5-oxopentanoyl)aminocephalosporinate. Cephalosporin C + H2O + Oxygen <=> (7R)-7-(5-Carboxy-5-oxopentanoyl)aminocephalosporinate + Ammonia + Hydrogen peroxide (R07400, EC 1.4.3.3). Catalysed by D-amino-acid oxidase: FVRRES_02071, FVRRES_04689, FVRRES_07817, FVRRES_13063.
  Indole <=> L-Tryptophan. L-Serine + Indole <=> L-Tryptophan + H2O (R00674, EC 4.2.1.20). Catalysed by tryptophan synthase beta chain: FVRRES_10731.
  S-Adenosyl-L-methionine <=> S-Adenosylmethioninamine. S-Adenosyl-L-methionine + H+ <=> S-Adenosylmethioninamine + CO2 (R00178, EC 4.1.1.50). Catalysed by S-adenosylmethionine decarboxylase: FVRRES_13904.
  L-Arginine <=> Urea + L-Ornithine. L-Arginine + H2O <=> L-Ornithine + Urea (R00551, EC 3.5.3.1). Catalysed by arginase: FVRRES_07769, FVRRES_10354.
  Urea <=> Urea-1-carboxylate. ATP + Urea + HCO3- <=> ADP + Orthophosphate + Urea-1-carboxylate (R00774, EC 6.3.4.6). Catalysed by urea carboxylase / allophanate hydrolase: FVRRES_10292.
  Urea-1-carboxylate <=> CO2. Urea-1-carboxylate + H2O <=> 2 CO2 + 2 Ammonia (R00005, EC 3.5.1.54). Catalysed by urea carboxylase / allophanate hydrolase: FVRRES_10292.
  Prephenate <=> 3-(4-Hydroxyphenyl)pyruvate. Prephenate + NADP+ <=> 3-(4-Hydroxyphenyl)pyruvate + CO2 + NADPH + H+ (R01730, EC 1.3.1.13). Catalysed by prephenate dehydrogenase (NADP+): FVRRES_07199.
  Isocitrate <=> 2-Oxoglutarate. Isocitrate + NAD+ <=> 2-Oxoglutarate + CO2 + NADH + H+ (R00709, EC 1.1.1.41). Catalysed by isocitrate dehydrogenase (NAD+): FVRRES_09289, FVRRES_13146.
  Isocitrate <=> Oxalosuccinate. Isocitrate + NADP+ <=> Oxalosuccinate + NADPH + H+ (R01899, EC 1.1.1.42). Catalysed by isocitrate dehydrogenase: FVRRES_03800.
  Oxalosuccinate <=> 2-Oxoglutarate. Oxalosuccinate <=> 2-Oxoglutarate + CO2 (R00268, EC 1.1.1.42). Catalysed by isocitrate dehydrogenase: FVRRES_03800.
  (S)-Malate <=> Fumarate. (S)-Malate <=> Fumarate + H2O (R01082, EC 4.2.1.2). Catalysed by fumarate hydratase, class II: FVRRES_04690, FVRRES_05354.
  D-Glucose 1-phosphate <=> ADP-glucose. ADP-glucose + H2O <=> AMP + D-Glucose 1-phosphate (R00951, EC 3.6.1.21). Catalysed by ADP-sugar diphosphatase: FVRRES_00299.
  D-Glucose 1-phosphate <=> alpha-D-Glucose 6-phosphate (R00959, EC 5.4.2.2). Catalysed by phosphoglucomutase: FVRRES_00548.
  alpha-D-Glucose 6-phosphate <=> beta-D-Glucose 6-phosphate (R02739, EC 5.1.3.15, 5.3.1.9). Catalysed by glucose-6-phosphate 1-epimerase: FVRRES_01804; glucose-6-phosphate isomerase: FVRRES_09411.
  beta-D-Glucose 6-phosphate <=> D-Glucono-1,5-lactone 6-phosphate. beta-D-Glucose 6-phosphate + NADP+ <=> D-Glucono-1,5-lactone 6-phosphate + NADPH + H+ (R02736, EC 1.1.1.363, 1.1.1.49). Catalysed by glucose-6-phosphate 1-dehydrogenase: FVRRES_01569.
  D-Glucono-1,5-lactone 6-phosphate <=> 6-Phospho-D-gluconate. D-Glucono-1,5-lactone 6-phosphate + H2O <=> 6-Phospho-D-gluconate (R02035, EC 3.1.1.31). Catalysed by 6-phosphogluconolactonase: FVRRES_11794.
  6-Phospho-D-gluconate <=> D-Ribulose 5-phosphate. 6-Phospho-D-gluconate + NADP+ <=> D-Ribulose 5-phosphate + CO2 + NADPH + H+ (R01528, EC 1.1.1.44). Catalysed by 6-phosphogluconate dehydrogenase: FVRRES_01383, FVRRES_05949.
  6-Phospho-D-gluconate <=> D-Ribulose 5-phosphate. 6-Phospho-D-gluconate + NAD+ <=> D-Ribulose 5-phosphate + CO2 + NADH + H+ (R10221, EC 1.1.1.343). Catalysed by 6-phosphogluconate dehydrogenase: FVRRES_01383, FVRRES_05949.
  beta-D-Glucose 6-phosphate <=> D-Glucono-1,5-lactone 6-phosphate. beta-D-Glucose 6-phosphate + NAD+ <=> D-Glucono-1,5-lactone 6-phosphate + NADH + H+ (R10907, EC 1.1.1.363). Catalysed by glucose-6-phosphate 1-dehydrogenase: FVRRES_01569.
  alpha-D-Glucose 6-phosphate <=> beta-D-Fructose 6-phosphate (R02740, EC 5.3.1.9). Catalysed by glucose-6-phosphate isomerase: FVRRES_09411.
  alpha-D-Glucose 6-phosphate <=> D-Fructose 6-phosphate (R13199, EC 5.3.1.9). Catalysed by glucose-6-phosphate isomerase: FVRRES_09411.
  D-Glucose 1-phosphate <=> D-Glucose 6-phosphate (R08639, EC 5.4.2.2). Catalysed by phosphoglucomutase: FVRRES_00548.
  D-Glucose 6-phosphate <=> D-Glucose. ATP + D-Glucose <=> ADP + D-Glucose 6-phosphate (R00299, EC 2.7.1.1). Catalysed by hexokinase: FVRRES_00672, FVRRES_04998, FVRRES_05421, FVRRES_05920, FVRRES_12655.
  D-Glucono-1,5-lactone <=> D-Gluconic acid. D-Glucono-1,5-lactone + H2O <=> D-Gluconic acid (R01519, EC 3.1.1.17). Catalysed by gluconolactonase: FVRRES_03782, FVRRES_06365, FVRRES_06836.
  D-Gluconic acid <=> 6-Phospho-D-gluconate. ATP + D-Gluconic acid <=> ADP + 6-Phospho-D-gluconate (R01737, EC 2.7.1.12). Catalysed by gluconokinase: FVRRES_01281, FVRRES_06796.
  D-Glucose 6-phosphate <=> D-Fructose 6-phosphate (R00771, EC 5.3.1.9). Catalysed by glucose-6-phosphate isomerase: FVRRES_09411.
  D-Glucose 6-phosphate <=> 1D-myo-Inositol 3-phosphate (R07324, EC 5.5.1.4). Catalysed by myo-inositol-1-phosphate synthase: FVRRES_03343, FVRRES_07634.
  1D-myo-Inositol 3-phosphate <=> myo-Inositol. 1D-myo-Inositol 3-phosphate + H2O <=> myo-Inositol + Orthophosphate (R01187, EC 3.1.3.25). Catalysed by myo-inositol-1(or 4)-monophosphatase: FVRRES_02336, FVRRES_09246.
  myo-Inositol <=> 2,4,6/3,5-Pentahydroxycyclohexanone. myo-Inositol + NAD+ <=> 2,4,6/3,5-Pentahydroxycyclohexanone + NADH + H+ (R01183, EC 1.1.1.18). Catalysed by myo-inositol 2-dehydrogenase / D-chiro-inositol 1-dehydrogenase: FVRRES_00043, FVRRES_04510, FVRRES_05013.
  Starch <=> D-Glucose 1-phosphate. Starch + Orthophosphate <=> Amylose + D-Glucose 1-phosphate (R02111, EC 2.4.1.1). Catalysed by glycogen phosphorylase: FVRRES_13107; glycogen debranching enzyme: FVRRES_13010.
  Starch <=> Maltose + Dextrin. Starch <=> Dextrin + Maltose (R02112, EC 3.2.1.1). Catalysed by alpha-amylase: FVRRES_06862.
  Maltodextrin <=> Maltose. Maltodextrin + H2O <=> Maltose (R11262, EC 3.2.1.1). Catalysed by alpha-amylase: FVRRES_06862.
  alpha,alpha-Trehalose <=> D-Glucose. alpha,alpha-Trehalose + H2O <=> 2 D-Glucose (R00010, EC 3.2.1.28). Catalysed by alpha,alpha-trehalase: FVRRES_03292, FVRRES_08612; alpha,alpha-trehalase: FVRRES_13661.
  L-Homoserine <=> O-Succinyl-L-homoserine. Succinyl-CoA + L-Homoserine <=> CoA + O-Succinyl-L-homoserine (R01777, EC 2.3.1.46). Catalysed by homoserine O-acetyltransferase/O-succinyltransferase: FVRRES_08652.
  O-Succinyl-L-homoserine <=> Succinate + L-Cystathionine. O-Succinyl-L-homoserine + L-Cysteine <=> L-Cystathionine + Succinate (R03260, EC 2.5.1.48). Catalysed by cystathionine gamma-synthase: FVRRES_00675, FVRRES_05583, FVRRES_12840.
  Succinate <=> Succinyl-CoA. GTP + Succinate + CoA <=> GDP + Orthophosphate + Succinyl-CoA (R00432, EC 6.2.1.4). Catalysed by succinyl-CoA synthetase alpha subunit: FVRRES_02406, FVRRES_12743; succinyl-CoA synthetase beta subunit: FVRRES_10256, FVRRES_12746.
  Succinate <=> Succinyl-CoA. ITP + Succinate + CoA <=> IDP + Orthophosphate + Succinyl-CoA (R00727, EC 6.2.1.4). Catalysed by succinyl-CoA synthetase alpha subunit: FVRRES_02406, FVRRES_12743; succinyl-CoA synthetase beta subunit: FVRRES_10256, FVRRES_12746.
  Succinate <=> Fumarate. Quinone + Succinate <=> Hydroquinone + Fumarate (R02164, EC 1.3.5.1). Catalysed by succinate dehydrogenase (ubiquinone) flavoprotein subunit: FVRRES_12174; succinate dehydrogenase (ubiquinone) iron-sulfur subunit: FVRRES_08598; succinate dehydrogenase (ubiquinone) cytochrome b560 subunit: FVRRES_02353, FVRRES_13835; succinate dehydrogenase (ubiquinone) membrane anchor subunit: FVRRES_00947.
  L-Threonine <=> Glycine. L-Threonine <=> Glycine + Acetaldehyde (R00751, EC 4.1.2.48). Catalysed by threonine aldolase: FVRRES_06982, FVRRES_08613, FVRRES_08916.
  L-Threonine <=> 2-Oxobutanoate. L-Threonine <=> 2-Oxobutanoate + Ammonia (R00996, EC 4.3.1.19). Catalysed by threonine dehydratase: FVRRES_00440, FVRRES_03544, FVRRES_06069; L-serine/L-threonine ammonia-lyase: FVRRES_11954.
  Fe-coproporphyrin III <=> Coproporphyrin III. Fe-coproporphyrin III + 2 H+ <=> Coproporphyrin III + Fe2+ (R11329, EC 4.99.1.9). Catalysed by protoporphyrin/coproporphyrin ferrochelatase: FVRRES_08940.
  Aminofructose 6-phosphate <=> Iminoerythrose 4-phosphate. Aminofructose 6-phosphate + D-Ribose 5-phosphate <=> Iminoerythrose 4-phosphate + Sedoheptulose 7-phosphate (R06590, EC 2.2.1.1). Catalysed by transketolase: FVRRES_03409.
  Cadaverine <=> 5-Aminopentanal. Cadaverine + H2O + Oxygen <=> 5-Aminopentanal + Ammonia + Hydrogen peroxide (R06740, EC 1.4.3.21). Catalysed by primary-amine oxidase: FVRRES_00132, FVRRES_02672, FVRRES_02679, FVRRES_02802, FVRRES_04122, FVRRES_06213, FVRRES_10981, FVRRES_13183.
  Links Fusarinine C and Triacetylfusarinine C. Fusarinine C + 3 Acetyl-CoA <=> Triacetylfusarinine C + 3 CoA (R13755, EC 2.3.1.-). Catalysed by fusarinine C N2-transacetylase: FVRRES_00712.
  AMP <=> ADP. ADP + H2O <=> AMP + Orthophosphate (R00122, EC 3.6.1.5). Catalysed by Golgi apyrase: FVRRES_07350.
  AMP <=> ADP. ATP + AMP <=> 2 ADP (R00127, EC 2.7.4.3). Catalysed by adenylate kinase: FVRRES_10094; adenylate kinase: FVRRES_12301.
  AMP <=> IMP. AMP + H2O <=> IMP + Ammonia (R00181, EC 3.5.4.6). Catalysed by AMP deaminase: FVRRES_01680.
  IMP <=> 1-(5'-Phosphoribosyl)-5-formamido-4-imidazolecarboxamide. IMP + H2O <=> 1-(5'-Phosphoribosyl)-5-formamido-4-imidazolecarboxamide (R01127, EC 3.5.4.10). Catalysed by phosphoribosylaminoimidazolecarboxamide formyltransferase / IMP cyclohydrolase: FVRRES_01212.
  IMP <=> Xanthosine 5'-phosphate. IMP + NAD+ + H2O <=> Xanthosine 5'-phosphate + NADH + H+ (R01130, EC 1.1.1.205). Catalysed by IMP dehydrogenase: FVRRES_01084.
  Xanthosine 5'-phosphate <=> Xanthosine. Xanthosine 5'-phosphate + H2O <=> Xanthosine + Orthophosphate (R02719, EC 3.1.3.5). Catalysed by 5'/3'-nucleotidase: FVRRES_12446.
  AMP <=> ADP. Nucleoside triphosphate + AMP <=> NDP + ADP (R00333, EC 2.7.4.10). Catalysed by nucleoside-triphosphate--adenylate kinase: FVRRES_13631.
  L-Asparagine <=> L-Aspartate. L-Asparagine + H2O <=> L-Aspartate + Ammonia (R00485, EC 3.5.1.1). Catalysed by L-asparaginase: FVRRES_00772, FVRRES_03524, FVRRES_04314, FVRRES_10052.
  Sulfate <=> Adenylyl sulfate. ATP + Sulfate <=> Diphosphate + Adenylyl sulfate (R00529, EC 2.7.7.4). Catalysed by sulfate adenylyltransferase: FVRRES_05544.
  L-Asparagine <=> L-Aspartate. ATP + L-Aspartate + L-Glutamine + H2O <=> AMP + Diphosphate + L-Asparagine + L-Glutamate (R00578, EC 6.3.5.4). Catalysed by asparagine synthase (glutamine-hydrolysing): FVRRES_03337, FVRRES_10841.
  N-Acetylornithine <=> L-Ornithine. N-Acetylornithine + H2O <=> Acetate + L-Ornithine (R00669, EC 3.5.1.16). Catalysed by acetylornithine deacetylase: FVRRES_08488.
  (S)-Lactate <=> Pyruvate. (S)-Lactate + NAD+ <=> Pyruvate + NADH + H+ (R00703, EC 1.1.1.27). Catalysed by L-lactate dehydrogenase: FVRRES_12506.
  Ethanol <=> Acetaldehyde. Ethanol + NADP+ <=> Acetaldehyde + NADPH + H+ (R00746, EC 1.1.1.2). Catalysed by alcohol dehydrogenase (NADP+): FVRRES_00363, FVRRES_02017, FVRRES_06511, FVRRES_11325, FVRRES_13873.
  Ethanol <=> Acetaldehyde. Ethanol + NAD+ <=> Acetaldehyde + NADH + H+ (R00754, EC 1.1.1.1). Catalysed by S-(hydroxymethyl)glutathione dehydrogenase / alcohol dehydrogenase: FVRRES_03640; alcohol dehydrogenase, propanol-preferring: FVRRES_02410, FVRRES_02694, FVRRES_04472, FVRRES_04617, FVRRES_10226, FVRRES_10794, FVRRES_10965.
  5-Phosphoribosylamine <=> 5-Phospho-alpha-D-ribose 1-diphosphate. 5-Phosphoribosylamine + Diphosphate + L-Glutamate <=> L-Glutamine + 5-Phospho-alpha-D-ribose 1-diphosphate + H2O (R01072, EC 2.4.2.14). Catalysed by amidophosphoribosyltransferase: FVRRES_08983.
  L-Leucine <=> 4-Methyl-2-oxopentanoate. L-Leucine + 2-Oxoglutarate <=> 4-Methyl-2-oxopentanoate + L-Glutamate (R01090, EC 2.6.1.42). Catalysed by branched-chain amino acid aminotransferase: FVRRES_04185, FVRRES_07695, FVRRES_09241, FVRRES_12543, FVRRES_13224.
  Butanoyl-CoA <=> Crotonoyl-CoA. Butanoyl-CoA + FAD <=> FADH2 + Crotonoyl-CoA (R01175, EC 1.3.3.6, 1.3.8.7). Catalysed by acyl-CoA oxidase: FVRRES_02690; acyl-CoA dehydrogenase: FVRRES_09151, FVRRES_10335; short-chain 2-methylacyl-CoA dehydrogenase: FVRRES_13056.
  alpha-D-Glucose <=> beta-D-Glucose (R01602, EC 5.1.3.3). Catalysed by aldose 1-epimerase: FVRRES_02168, FVRRES_09647.
  beta-D-Glucose <=> beta-D-Glucose 6-phosphate. ATP + beta-D-Glucose <=> ADP + beta-D-Glucose 6-phosphate (R01600, EC 2.7.1.1). Catalysed by hexokinase: FVRRES_00672, FVRRES_04998, FVRRES_05421, FVRRES_05920, FVRRES_12655.
  alpha-D-Glucose <=> alpha-D-Glucose 6-phosphate. ATP + alpha-D-Glucose <=> ADP + alpha-D-Glucose 6-phosphate (R01786, EC 2.7.1.1). Catalysed by hexokinase: FVRRES_00672, FVRRES_04998, FVRRES_05421, FVRRES_05920, FVRRES_12655.
  Homoisocitrate <=> 2-Oxoadipate. Homoisocitrate + NAD+ <=> 2-Oxoadipate + CO2 + NADH + H+ (R01934, EC 1.1.1.87). Catalysed by homoisocitrate dehydrogenase: FVRRES_01700.
  (S)-3-Hydroxybutanoyl-CoA <=> Acetoacetyl-CoA. (S)-3-Hydroxybutanoyl-CoA + NAD+ <=> Acetoacetyl-CoA + NADH + H+ (R01975, EC 1.1.1.35). Catalysed by 3-hydroxyacyl-CoA dehydrogenase: FVRRES_00084.
  2-Hexaprenyl-3-methyl-5-hydroxy-6-methoxy-1,4-benzoquinone <=> Ubiquinone-6. 2-Hexaprenyl-3-methyl-5-hydroxy-6-methoxy-1,4-benzoquinone + S-Adenosyl-L-methionine <=> Ubiquinone-6 + S-Adenosyl-L-homocysteine (R02175, EC 2.1.1.64). Catalysed by polyprenyldihydroxybenzoate methyltransferase / 3-demethylubiquinol 3-O-methyltransferase: FVRRES_05054.
  N-Acetylornithine <=> N-Acetyl-L-glutamate 5-semialdehyde. N-Acetylornithine + 2-Oxoglutarate <=> N-Acetyl-L-glutamate 5-semialdehyde + L-Glutamate (R02283, EC 2.6.1.11). Catalysed by acetylornithine aminotransferase: FVRRES_01897.
  Bilirubin beta-diglucuronide <=> D-Urobilinogen. Bilirubin beta-diglucuronide + 2 H2O + 3 Reduced acceptor <=> D-Urobilinogen + 2 D-Glucuronate + 3 Acceptor (R04979, EC 3.2.1.31). Catalysed by beta-glucuronidase: FVRRES_12417.
  Prunasin <=> Mandelonitrile. Prunasin + H2O <=> Mandelonitrile + D-Glucose (R02558, EC 3.2.1.21). Catalysed by beta-glucosidase: FVRRES_04433, FVRRES_07861, FVRRES_08204, FVRRES_12071; beta-glucosidase: FVRRES_00082, FVRRES_00221, FVRRES_00312, FVRRES_00973, FVRRES_02052, FVRRES_03072, FVRRES_05231, FVRRES_06061, FVRRES_06360, FVRRES_06388, FVRRES_06427, FVRRES_06564, FVRRES_06607, FVRRES_06881, FVRRES_08190, FVRRES_08200, FVRRES_08318, FVRRES_08354, FVRRES_10486, FVRRES_10550, FVRRES_11301, FVRRES_13634.
  Prunasin <=> Amygdalin. Prunasin + D-Glucose <=> Amygdalin + H2O (R02985, EC 3.2.1.21). Catalysed by beta-glucosidase: FVRRES_04433, FVRRES_07861, FVRRES_08204, FVRRES_12071; beta-glucosidase: FVRRES_00082, FVRRES_00221, FVRRES_00312, FVRRES_00973, FVRRES_02052, FVRRES_03072, FVRRES_05231, FVRRES_06061, FVRRES_06360, FVRRES_06388, FVRRES_06427, FVRRES_06564, FVRRES_06607, FVRRES_06881, FVRRES_08190, FVRRES_08200, FVRRES_08318, FVRRES_08354, FVRRES_10486, FVRRES_10550, FVRRES_11301, FVRRES_13634.
  (S)-3-Hydroxybutanoyl-CoA <=> Crotonoyl-CoA. (S)-3-Hydroxybutanoyl-CoA <=> Crotonoyl-CoA + H2O (R03026, EC 4.2.1.17). Catalysed by enoyl-CoA hydratase: FVRRES_06180, FVRRES_10777.
  (S)-2-Methylbutanoyl-CoA <=> 2-Methylbut-2-enoyl-CoA. (S)-2-Methylbutanoyl-CoA + Acceptor <=> 2-Methylbut-2-enoyl-CoA + Reduced acceptor (R03172, EC 1.3.8.5, 1.3.8.7). Catalysed by acyl-CoA dehydrogenase: FVRRES_09151, FVRRES_10335; short-chain 2-methylacyl-CoA dehydrogenase: FVRRES_13056.
  Links (S)-2-Methylbutanoyl-CoA and CoA. (S)-2-Methylbutanoyl-CoA + Enzyme N6-(dihydrolipoyl)lysine <=> CoA + [Dihydrolipoyllysine-residue (2-methylpropanoyl)transferase] S-(2-methylbutanoyl)dihydrolipoyllysine (R03174, EC 2.3.1.168). Catalysed by 2-oxoisovalerate dehydrogenase E2 component (dihydrolipoyl transacylase): FVRRES_01282.
  Lathosterol <=> 5alpha-Cholest-8-en-3beta-ol (R03353, EC 5.3.3.5). Catalysed by cholestenol Delta-isomerase: FVRRES_08733, FVRRES_10312.
  5-Phosphoribosylamine <=> 5'-Phosphoribosylglycinamide. ATP + 5-Phosphoribosylamine + Glycine <=> ADP + Orthophosphate + 5'-Phosphoribosylglycinamide (R04144, EC 6.3.4.13). Catalysed by phosphoribosylamine--glycine ligase / phosphoribosylformylglycinamidine cyclo-ligase: FVRRES_02940, FVRRES_07328.
  5'-Phosphoribosylglycinamide <=> 5'-Phosphoribosyl-N-formylglycinamide. 10-Formyltetrahydrofolate + 5'-Phosphoribosylglycinamide <=> Tetrahydrofolate + 5'-Phosphoribosyl-N-formylglycinamide (R04325, EC 2.1.2.2). Catalysed by phosphoribosylglycinamide formyltransferase: FVRRES_05028.
  5'-Phosphoribosyl-N-formylglycinamide <=> 2-(Formamido)-N1-(5'-phosphoribosyl)acetamidine. ATP + 5'-Phosphoribosyl-N-formylglycinamide + L-Glutamine + H2O <=> ADP + Orthophosphate + 2-(Formamido)-N1-(5'-phosphoribosyl)acetamidine + L-Glutamate (R04463, EC 6.3.5.3). Catalysed by phosphoribosylformylglycinamidine synthase: FVRRES_13309.
  2-(Formamido)-N1-(5'-phosphoribosyl)acetamidine <=> Aminoimidazole ribotide. ATP + 2-(Formamido)-N1-(5'-phosphoribosyl)acetamidine <=> ADP + Orthophosphate + Aminoimidazole ribotide (R04208, EC 6.3.3.1). Catalysed by phosphoribosylamine--glycine ligase / phosphoribosylformylglycinamidine cyclo-ligase: FVRRES_02940, FVRRES_07328.
  1-(5-Phospho-D-ribosyl)-5-amino-4-imidazolecarboxylate <=> Aminoimidazole ribotide. 1-(5-Phospho-D-ribosyl)-5-amino-4-imidazolecarboxylate <=> Aminoimidazole ribotide + CO2 (R04209, EC 4.1.1.21). Catalysed by phosphoribosylaminoimidazole carboxylase: FVRRES_04306.
  1-(5-Phospho-D-ribosyl)-5-amino-4-imidazolecarboxylate <=> 1-(5'-Phosphoribosyl)-5-amino-4-(N-succinocarboxamide)-imidazole. ATP + 1-(5-Phospho-D-ribosyl)-5-amino-4-imidazolecarboxylate + L-Aspartate <=> ADP + Orthophosphate + 1-(5'-Phosphoribosyl)-5-amino-4-(N-succinocarboxamide)-imidazole (R04591, EC 6.3.2.6). Catalysed by phosphoribosylaminoimidazole-succinocarboxamide synthase: FVRRES_13295.
  1-(5'-Phosphoribosyl)-5-amino-4-(N-succinocarboxamide)-imidazole <=> 1-(5'-Phosphoribosyl)-5-amino-4-imidazolecarboxamide. 1-(5'-Phosphoribosyl)-5-amino-4-(N-succinocarboxamide)-imidazole <=> Fumarate + 1-(5'-Phosphoribosyl)-5-amino-4-imidazolecarboxamide (R04559, EC 4.3.2.2). Catalysed by adenylosuccinate lyase: FVRRES_13604.
  1-(5'-Phosphoribosyl)-5-amino-4-imidazolecarboxamide <=> 1-(5'-Phosphoribosyl)-5-formamido-4-imidazolecarboxamide. 10-Formyltetrahydrofolate + 1-(5'-Phosphoribosyl)-5-amino-4-imidazolecarboxamide <=> Tetrahydrofolate + 1-(5'-Phosphoribosyl)-5-formamido-4-imidazolecarboxamide (R04560, EC 2.1.2.3). Catalysed by phosphoribosylaminoimidazolecarboxamide formyltransferase / IMP cyclohydrolase: FVRRES_01212.
  (2S,3S)-3-Hydroxy-2-methylbutanoyl-CoA <=> 2-Methylacetoacetyl-CoA. (2S,3S)-3-Hydroxy-2-methylbutanoyl-CoA + NAD+ <=> 2-Methylacetoacetyl-CoA + NADH + H+ (R04203, EC 1.1.1.35). Catalysed by 3-hydroxyacyl-CoA dehydrogenase: FVRRES_00084.
  (2S,3S)-3-Hydroxy-2-methylbutanoyl-CoA <=> 2-Methylbut-2-enoyl-CoA. (2S,3S)-3-Hydroxy-2-methylbutanoyl-CoA <=> 2-Methylbut-2-enoyl-CoA + H2O (R04204, EC 4.2.1.17). Catalysed by enoyl-CoA hydratase: FVRRES_06180, FVRRES_10777.
  Homoisocitrate <=> (Z)-But-1-ene-1,2,4-tricarboxylate. Homoisocitrate <=> (Z)-But-1-ene-1,2,4-tricarboxylate + H2O (R04371, EC 4.2.1.36). Catalysed by homoaconitate hydratase: FVRRES_10333.
  Lathosterol <=> 7-Dehydrocholesterol. Lathosterol + 2 Ferrocytochrome b5 + Oxygen + 2 H+ <=> 7-Dehydrocholesterol + 2 Ferricytochrome b5 + 2 H2O (R07215, EC 1.14.19.20). Catalysed by Delta7-sterol 5-desaturase: FVRRES_02920, FVRRES_08425.
  1,7-Dimethylxanthine <=> 1,7-Dimethyluric acid. 1,7-Dimethylxanthine + Oxygen + H2O <=> 1,7-Dimethyluric acid + Hydrogen peroxide (R07977, EC 1.17.3.2). Catalysed by xanthine dehydrogenase/oxidase: FVRRES_01884.
  Very-long-chain (3R)-3-hydroxyacyl-CoA <=> Very-long-chain 3-oxoacyl-CoA. Very-long-chain (3R)-3-hydroxyacyl-CoA + NADP+ <=> Very-long-chain 3-oxoacyl-CoA + NADPH + H+ (R10826, EC 1.1.1.330). Catalysed by 17beta-estradiol 17-dehydrogenase / very-long-chain 3-oxoacyl-CoA reductase: FVRRES_08524.
  Very-long-chain (3R)-3-hydroxyacyl-CoA <=> Very-long-chain trans-2,3-dehydroacyl-CoA. Very-long-chain (3R)-3-hydroxyacyl-CoA <=> Very-long-chain trans-2,3-dehydroacyl-CoA + H2O (R10827, EC 4.2.1.134). Catalysed by very-long-chain (3R)-3-hydroxyacyl-CoA dehydratase: FVRRES_08281, FVRRES_12107.
  Very-long-chain trans-2,3-dehydroacyl-CoA <=> Very-long-chain acyl-CoA. Very-long-chain acyl-CoA + NADP+ <=> Very-long-chain trans-2,3-dehydroacyl-CoA + NADPH + H+ (R10828, EC 1.3.1.93). Catalysed by very-long-chain enoyl-CoA reductase: FVRRES_00808.
  UDP-glucose <=> D-Glucose 1-phosphate. UTP + D-Glucose 1-phosphate <=> Diphosphate + UDP-glucose (R00289, EC 2.7.7.9). Catalysed by UTP--glucose-1-phosphate uridylyltransferase: FVRRES_00694.
  UDP-glucose <=> Amylose. UDP-glucose + Amylose <=> UDP + Amylose (R00292, EC 2.4.1.11). Catalysed by glycogen synthase: FVRRES_11564; glycogenin: FVRRES_02231.
  D-Fructose <=> D-Fructose 6-phosphate. ATP + D-Fructose <=> ADP + D-Fructose 6-phosphate (R00760, EC 2.7.1.1). Catalysed by hexokinase: FVRRES_00672, FVRRES_04998, FVRRES_05421, FVRRES_05920, FVRRES_12655.
  Sucrose <=> D-Fructose. Sucrose + H2O <=> D-Fructose + D-Glucose (R00801, EC 3.2.1.20, 3.2.1.26). Catalysed by alpha-glucosidase: FVRRES_06454, FVRRES_06705; beta-fructofuranosidase: FVRRES_02448, FVRRES_02735, FVRRES_05014, FVRRES_06225.
  UDP-glucose <=> alpha,alpha'-Trehalose 6-phosphate. UDP-glucose + alpha-D-Glucose 6-phosphate <=> UDP + alpha,alpha'-Trehalose 6-phosphate (R02737, EC 2.4.1.15). Catalysed by trehalose 6-phosphate synthase: FVRRES_09636; trehalose 6-phosphate synthase/phosphatase: FVRRES_12779.
  alpha,alpha'-Trehalose 6-phosphate <=> alpha,alpha-Trehalose. alpha,alpha'-Trehalose 6-phosphate + H2O <=> alpha,alpha-Trehalose + Orthophosphate (R02778, EC 3.1.3.12). Catalysed by trehalose 6-phosphate synthase/phosphatase: FVRRES_12779.
  (S)-3-Methyl-2-oxopentanoic acid + Enzyme N6-(lipoyl)lysine <=> [Dihydrolipoyllysine-residue (2-methylpropanoyl)transferase] S-(2-methylbutanoyl)dihydrolipoyllysine + CO2 (R04225, EC 1.2.4.4). Catalysed by 2-oxoisovalerate dehydrogenase E1 component subunit alpha: FVRRES_13540; 2-oxoisovalerate dehydrogenase E1 component subunit beta: FVRRES_05245.
  Prephytoene diphosphate <=> all-trans-Phytoene + Diphosphate (R07270, EC 2.5.1.32). Catalysed by 15-cis-phytoene synthase / lycopene beta-cyclase: FVRRES_05980.
  Episterol + 2 Ferrocytochrome b5 + Oxygen + 2 H+ <=> 5,7,24(28)-Ergostatrienol + 2 Ferricytochrome b5 + 2 H2O (R07505). Catalysed by Delta7-sterol 5-desaturase: FVRRES_02920, FVRRES_08425.
  Enzyme N6-(dihydrolipoyl)lysine + NAD+ <=> Enzyme N6-(lipoyl)lysine + NADH + H+ (R07618, EC 1.8.1.4). Catalysed by dihydrolipoyl dehydrogenase: FVRRES_12853.

[Other genes on the map]
  FVRRES_04483: uncharacterized protein [K01568; EC 4.1.1.1]
  FVRRES_05923: uncharacterized protein [K01568; EC 4.1.1.1]
  FVRRES_07836: uncharacterized protein [K01568; EC 4.1.1.1]
  FVRRES_10917: uncharacterized protein [K01568; EC 4.1.1.1]
  FVRRES_12505: uncharacterized protein [K01568; EC 4.1.1.1]
  FVRRES_12865: uncharacterized protein [K01568; EC 4.1.1.1]
  FVRRES_02859: uncharacterized protein [K19200]
  FVRRES_02877: uncharacterized protein [K20247; EC 4.4.1.36]
  FVRRES_09242: uncharacterized protein [K22337]

[Modules complete in this genome]
  Valine/isoleucine biosynthesis, pyruvate => valine / 2-oxobutanoate => isoleucine (M00019)
  Shikimate pathway, phosphoenolpyruvate + erythrose-4P => chorismate (M00022)
  Tryptophan biosynthesis, chorismate => tryptophan (M00023)
  Phenylalanine biosynthesis, chorismate => phenylpyruvate => phenylalanine (M00024)
  C10-C20 isoprenoid biosynthesis, non-plant eukaryotes (M00367)
  Histidine biosynthesis, PRPP => histidine (M00026)
  Glyoxylate cycle (M00012)
  Ergocalciferol biosynthesis, FPP => ergosterol/ergocalciferol (M00102)
  Threonine biosynthesis, aspartate => homoserine => threonine (M00018)
  C5 isoprenoid biosynthesis, mevalonate pathway (M00095)
  Lycopene biosynthesis, geranylgeranyl-PP => lycopene (M00097)
  Leucine biosynthesis, 2-oxoisovalerate => 2-oxoisocaproate (M00432)
  Heme biosynthesis, animals and fungi, glycine => heme (M00868)
  Ergothioneine biosynthesis, fungi, histidine => ergothioneine (M01061)
  Ferricrocin biosynthesis, ornithine => ferricrocin (M01070)
  Neurosporaxanthin biosynthesis, fungi, lycopene => neurosporaxanthin (M01042)
